One subsystem of 1531.0 (lanl/friendlyNets), a genome-scale metabolic model of Enterocloster clostridioformis: 3 reactions and 2 genes.
The model file names no subsystems; reactions are grouped by the subsystem or pathway that their identifiers have in BiGG, VMH, KEGG or MetaCyc, so a group may be only a fragment of its pathway.

1. 1D-myo-Inositol 1-phosphate phosphohydrolase, EC 3.1.3.25
   Inositol 1-phosphate + H2O => L-Inositol + Phosphate  (cytosol)
   Genes: QIX89496.1

2. 5-Deoxy-glucuranate isomerase, EC 5.3.1.-
   5-Deoxy glucuronic acid <=> DKH  (cytosol)
   Genes: QIX91813.1

3. 1D-myo-Inositol 4-phosphate phosphohydrolase, EC 3.1.3.25
   Inositol 4-phosphate + H2O => Phosphate + L-Inositol  (cytosol)
   Genes: QIX89496.1

Genes: QIX89496.1, QIX91813.1

Subsystem: Inositol phosphate metabolism